One subsystem of Path2Models BMID000000142780, a genome-scale metabolic model of Fibrella aestuarina BUZ 2: 5 reactions and 7 genes.
The model assigns no subsystems; reactions are grouped by the KEGG pathway of their KEGG reaction, so a group may be only a fragment of its pathway. Arrows are two-way because the pipeline did not curate directions.

- H2O + citraconate(2-) <-> D-erythro-3-methylmalate(2-) in the intracellular. R03898 (EC 4.2.1.35), encoded by FAES_4908 or FAES_4909.
- NADH(2-) + CO(2) + 2-oxobutanoate <-> D-erythro-3-methylmalate(2-) + NAD(+) in the intracellular. (2R,3S)-3-methylmalate:NAD+ oxidoreductase (EC 1.1.1.85, 1.1.1.n5), encoded by FAES_4906.
- H2O + citraconate(2-) <-> D-citramalate(2-) in the intracellular. (R)-2-Methylmalate hydro-lyase (EC 4.2.1.35), encoded by FAES_4908 or FAES_4909.
- H(+) + 2 pyruvate <-> CO(2) + 2-acetyllactate in the intracellular. pyruvate:pyruvate acetaldehydetransferase (decarboxylating) (EC 2.2.1.6, 4.1.3.18), encoded by FAES_4925 or FAES_4926.
- CoA + itaconate(2-) + ATP <-> itaconyl-CoA(5-) + ADP + phosphate in the intracellular. Itaconate:CoA ligase (ADP-forming) (EC 6.2.1.5), encoded by FAES_1933 or FAES_5019.

Subsystem: C5-Branched dibasic acid metabolism